Cardiolipin Biosynthesis CL(a-13:0/15:0/18:2(9Z,11Z)/22:0) (SMP0232059)

Organism: Homo sapiens
Category: Metabolite Pathway / Metabolic

Summary
Cardiolipin (CL) is an important component of the inner mitochondrial membrane where it constitutes about 20% of the total lipid composition. It is essential for the optimal function of numerous enzymes that are involved in mitochondrial energy metabolism (Wikipedia). Cardiolipin biosynthesis occurs mainly in the mitochondria, but there also exists an alternative synthesis route for CDP-diacylglycerol that takes place in the endoplasmic reticulum. This second route may supplement this pathway. All membrane-localized enzymes are coloured dark green in the image. First, dihydroxyacetone phosphate (or glycerone phosphate) from glycolysis is used by the cytosolic enzyme glycerol-3-phosphate dehydrogenase [NAD(+)] to synthesize sn-glycerol 3-phosphate. Second, the mitochondrial outer membrane enzyme glycerol-3-phosphate acyltransferase esterifies an acyl-group to the sn-1 position of sn-glycerol 3-phosphate to form 1-acyl-sn-glycerol 3-phosphate (lysophosphatidic acid or LPA). Third, the enzyme 1-acyl-sn-glycerol-3-phosphate acyltransferase converts LPA into phosphatidic acid (PA or 1,2-diacyl-sn-glycerol 3-phosphate) by esterifying an acyl-group to the sn-2 position of the glycerol backbone. PA is then transferred to the inner mitochondrial membrane to continue cardiolipin synthesis. Fourth, magnesium-dependent phosphatidate cytidylyltransferase catalyzes the conversion of PA into CDP-diacylglycerol. Fifth, CDP-diacylglycerol--glycerol-3-phosphate 3-phosphatidyltransferase synthesizes phosphatidylglycerophosphate (PGP). Sixth, phosphatidylglycerophosphatase and protein-tyrosine phosphatase dephosphorylates PGP to form phosphatidylglycerol (PG). Last, cardiolipin synthase catalyzes the synthesis of cardiolipin by transferring a phosphatidyl group from a second CDP-diacylglycerol to PG. It requires a divalent metal cation cofactor.

Reactions among these elements
1. Dihydroxyacetone phosphate + NADH => Glycerol 3-phosphate + NAD; enzyme: Glycerol-3-phosphate dehydrogenase [NAD(+)], cytoplasmic (GPD1)
2. Anteisotridecanoyl-CoA + Glycerol 3-phosphate => Coenzyme A + LysoPA(a-13:0/0:0); enzyme: Glycerol-3-phosphate acyltransferase (GPAM)

Proteins
Glycerol-3-phosphate dehydrogenase [NAD(+)], cytoplasmic (GPD1, P21695); 1-Acyl-sn-glycerol-3-phosphate acyltransferase epsilon (AGPAT5, Q9NUQ2); Phosphatidate cytidylyltransferase 2 (CDS2, O95674); CDP-diacylglycerol--glycerol-3-phosphate 3-phosphatidyltransferase, mitochondrial (PGS1, Q32NB8); Phosphatidylglycerophosphatase and protein-tyrosine phosphatase 1 (PTPMT1, Q8WUK0); Cardiolipin synthase (CRLS1, Q9UJA2); Glycerol-3-phosphate acyltransferase

Genes in the diagram
GPAM

Metabolites
Anteisotridecanoyl-CoA; Coenzyme A; Cytidine monophosphate; Cytidine triphosphate; Dihydroxyacetone phosphate; Glycerol 3-phosphate; Hydrogen Ion; LysoPA(a-13:0/0:0); NAD; NADH; Pentadecanoyl-CoA; PG(16:0/16:0); Phosphate; Pyrophosphate; Water

References
PMID 16678169, PMID 21173190, PMID 22409430, PMID 18238778, PMID 24549054, PMID 7772607, PMID 14702039, PMID 17974005